A KEGG organism pathway
Organism: Lytechinus variegatus (green sea urchin) (Eukaryotes > Animals > other Deuterostomes > Echinoderms) (part 10 of 11)
Projected from a reference pathway through KEGG orthologs, so not all of it need apply to this organism.

[Further reactions]
D-Xylose <=> D-Xylulose (R01432, EC 5.3.1.5). Catalysed by xylose isomerase: 121431111.
Cob(I)alamin <=> Cobamide coenzyme. ATP + Cob(I)alamin <=> Triphosphate + Cobamide coenzyme (R01492, EC 2.5.1.17). Catalysed by cob(I)alamin adenosyltransferase: mmab.
Deoxycytidine <=> dCMP. dCMP + H2O <=> Deoxycytidine + Orthophosphate (R01664, EC 3.1.3.5, 3.1.3.89). Catalysed by 5'-nucleotidase: 121408704, nt5c2; 5'-deoxynucleotidase: hddc2; 5'-nucleotidase: 121407969, 121413502, 121413564, 121414179, 121414202.
Butanoic acid <=> Butanoyl-CoA. ATP + Butanoic acid + CoA <=> AMP + Diphosphate + Butanoyl-CoA (R01176, EC 6.2.1.2). Catalysed by medium-chain acyl-CoA synthetase: 121422468.
Pyridoxal <=> Pyridoxamine. Pyridoxamine + H2O + Oxygen <=> Pyridoxal + Ammonia + Hydrogen peroxide (R01710, EC 1.4.3.5). Catalysed by pyridoxamine 5'-phosphate oxidase: 121426451.
Pyridoxal <=> Pyridoxine. Pyridoxine + Oxygen <=> Pyridoxal + Hydrogen peroxide (R01711, EC 1.4.3.5). Catalysed by pyridoxamine 5'-phosphate oxidase: 121426451.
(R)-S-Lactoylglutathione <=> (R)-Lactate. (R)-S-Lactoylglutathione + H2O <=> Glutathione + (R)-Lactate (R01736, EC 3.1.2.6). Catalysed by hydroxyacylglutathione hydrolase: 121422880.
D-Sorbitol <=> alpha-D-Glucose. D-Sorbitol + NADP+ <=> alpha-D-Glucose + NADPH + H+ (R01787, EC 1.1.1.21). Catalysed by aldehyde reductase: 121422977, 121425282, 121431945, 121432121.
Sedoheptulose <=> Sedoheptulose 7-phosphate. ATP + Sedoheptulose <=> ADP + Sedoheptulose 7-phosphate (R01844, EC 2.7.1.14). Catalysed by sedoheptulokinase: shpk (121409168).
D-Glucosamine <=> D-Glucosamine 6-phosphate. ATP + D-Glucosamine <=> ADP + D-Glucosamine 6-phosphate (R01961, EC 2.7.1.1). Catalysed by hexokinase: 121424935, 121425403.
Imidazole-4-acetaldehyde <=> Imidazole-4-acetate. Imidazole-4-acetaldehyde + NAD+ + H2O <=> Imidazole-4-acetate + NADH + H+ (R04065, EC 1.2.1.3). Catalysed by aldehyde dehydrogenase (NAD+): aldh16a1, 121417280, 121417406, 121417408, 121417673, 121423422, 121423431; aldehyde dehydrogenase family 9 member A1: 121429090, 121429151; aldehyde dehydrogenase family 7 member A1: 121416086, 121416193.
Histamine <=> N-Methylhistamine. S-Adenosyl-L-methionine + Histamine <=> S-Adenosyl-L-homocysteine + N-Methylhistamine (R02155, EC 2.1.1.8). Catalysed by histamine N-methyltransferase: 121408329, 121409319, 121409461, 121411449, 121412483, 121412540, 121412542, 121412543, 121412548, 121412550, 121412623, 121412706, 121413274, 121413344, 121413388, 121415985, 121417619, 121420231, 121420232, 121420956, 121420964, 121420983, 121421433, 121422087, 121423828, 121424325, 121425068, 121425096, 121425517, 121425599, 121425928, 121426379, 121426510, 121426552, 121428175, 121428498, 121429196, 121431372.
N-Methylhistamine <=> Methylimidazole acetaldehyde. N-Methylhistamine + H2O + Oxygen <=> Methylimidazole acetaldehyde + Ammonia + Hydrogen peroxide (R04674, EC 1.4.3.4). Catalysed by monoamine oxidase: 121407000, 121407002, 121407003, 121408328, 121422464, 121422775, 121428513, 121428606.
5alpha-Pregnane-3,20-dione <=> Progesterone. 5alpha-Pregnane-3,20-dione + NADP+ <=> Progesterone + NADPH + H+ (R02208, EC 1.3.1.22). Catalysed by 3-oxo-5-alpha-steroid 4-dehydrogenase 1: srd5a1; 3-oxo-5-alpha-steroid 4-dehydrogenase 3 / polyprenol reductase: 121406136.
Arachidonate <=> Phosphatidylcholine. Phosphatidylcholine + H2O <=> 1-Acyl-sn-glycero-3-phosphocholine + Arachidonate (R01317, EC 3.1.1.4). Catalysed by secretory phospholipase A2: 121408784, 121409370, 121423560, 121423631, 121423885, 121423895, 121423966, 121423972, 121423985, 121424015, 121424364, 121424395, 121424433, 121424535; phospholipase B1, membrane-associated: 121417996; calcium-independent phospholipase A2: 121422366.
Arachidonate <=> 14,15-EET. Arachidonate + Oxygen + NADPH + H+ <=> 14,15-EET + NADP+ + H2O (R07048, EC 1.14.14.1). Catalysed by cytochrome P450 family 2 subfamily J: 121405602, 121406360, 121407636, 121407837, 121408700, 121408701, 121409318, 121414753, 121416464, 121416475, 121416552, 121417170, 121418694, 121421293, 121424901, 121425183, 121425883, 121426123, 121426769, 121426878, 121427503, 121428926, 121431842, 121431878, 121431920, 121431996, 121432019.
14,15-EET <=> 14,15-DHET. 14,15-EET + H2O <=> 14,15-DHET (R07108, EC 3.3.2.10). Catalysed by soluble epoxide hydrolase / lipid-phosphate phosphatase: ephx2, 121428539.
Arachidonate <=> 11,12-EET. Arachidonate + Oxygen + NADPH + H+ <=> 11,12-EET + NADP+ + H2O (R07050, EC 1.14.14.1). Catalysed by cytochrome P450 family 2 subfamily J: 121405602, 121406360, 121407636, 121407837, 121408700, 121408701, 121409318, 121414753, 121416464, 121416475, 121416552, 121417170, 121418694, 121421293, 121424901, 121425183, 121425883, 121426123, 121426769, 121426878, 121427503, 121428926, 121431842, 121431878, 121431920, 121431996, 121432019.
11,12-EET <=> 11,12-DHET. 11,12-EET + H2O <=> 11,12-DHET (R07109, EC 3.3.2.10). Catalysed by soluble epoxide hydrolase / lipid-phosphate phosphatase: ephx2, 121428539.
Arachidonate <=> 8,9-EET. Arachidonate + Oxygen + NADPH + H+ <=> 8,9-EET + NADP+ + H2O (R07051, EC 1.14.14.1). Catalysed by cytochrome P450 family 2 subfamily J: 121405602, 121406360, 121407636, 121407837, 121408700, 121408701, 121409318, 121414753, 121416464, 121416475, 121416552, 121417170, 121418694, 121421293, 121424901, 121425183, 121425883, 121426123, 121426769, 121426878, 121427503, 121428926, 121431842, 121431878, 121431920, 121431996, 121432019.
8,9-EET <=> 8,9-DHET. 8,9-EET + H2O <=> 8,9-DHET (R07110, EC 3.3.2.10). Catalysed by soluble epoxide hydrolase / lipid-phosphate phosphatase: ephx2, 121428539.
Arachidonate <=> 5,6-EET. Arachidonate + Oxygen + NADPH + H+ <=> 5,6-EET + NADP+ + H2O (R07052, EC 1.14.14.1). Catalysed by cytochrome P450 family 2 subfamily J: 121405602, 121406360, 121407636, 121407837, 121408700, 121408701, 121409318, 121414753, 121416464, 121416475, 121416552, 121417170, 121418694, 121421293, 121424901, 121425183, 121425883, 121426123, 121426769, 121426878, 121427503, 121428926, 121431842, 121431878, 121431920, 121431996, 121432019.
5,6-EET <=> 5,6-DHET. 5,6-EET + H2O <=> 5,6-DHET (R07111, EC 3.3.2.10). Catalysed by soluble epoxide hydrolase / lipid-phosphate phosphatase: ephx2, 121428539.
Prostaglandin D2 <=> Prostaglandin H2. Prostaglandin H2 <=> Prostaglandin D2 (R02266, EC 5.3.99.2). Catalysed by prostaglandin-H2 D-isomerase / glutathione transferase: 121405592, 121414725, 121422237, 121422557, 121424592, 121431554, 121431701, 121431702, 121431703, 121431839, 121431844, 121431873, 121431874, 121431887, 121431899, 121431932, 121432002, 121432056, 121432110, 121432126, 121432256, 121432266.
Thromboxane A2 <=> Prostaglandin H2. Prostaglandin H2 <=> Thromboxane A2 (R02268, EC 5.3.99.5). Catalysed by thromboxane-A synthase: 121419156, 121420417.
Nicotinamide-beta-riboside <=> Nicotinamide. Nicotinamide-beta-riboside + Orthophosphate <=> Nicotinamide + alpha-D-Ribose 1-phosphate (R02294, EC 2.4.2.1). Catalysed by purine-nucleoside phosphorylase: 121405916, 121407499, 121421649.
Nicotinamide-beta-riboside <=> Nicotinamide D-ribonucleotide. Nicotinamide D-ribonucleotide + H2O <=> Nicotinamide-beta-riboside + Orthophosphate (R02323, EC 3.1.3.5). Catalysed by 5'-nucleotidase: 121408704, nt5c2; 5'-nucleotidase: 121407969, 121413502, 121413564, 121414179, 121414202.
Nicotinamide D-ribonucleotide <=> NAD+. NAD+ + H2O <=> AMP + Nicotinamide D-ribonucleotide (R00103, EC 3.6.1.22, 3.6.1.9). Catalysed by ectonucleotide pyrophosphatase/phosphodiesterase family member 1/3: 121431079, 121431319; NAD+ diphosphatase: 121416120, nudt13.
Nicotinamide D-ribonucleotide <=> NAD+. ATP + Nicotinamide D-ribonucleotide <=> Diphosphate + NAD+ (R00137, EC 2.7.7.1, 2.7.7.18). Catalysed by nicotinamide mononucleotide adenylyltransferase: nmnat1.
Nicotinamide D-ribonucleotide <=> Nicotinamide. Nicotinamide D-ribonucleotide + Diphosphate <=> Nicotinamide + 5-Phospho-alpha-D-ribose 1-diphosphate (R01271, EC 2.4.2.12). Catalysed by nicotinamide phosphoribosyltransferase: 121411831.
Bilirubin <=> Bilirubin beta-diglucuronide. 2 UDP-glucuronate + Bilirubin <=> 2 UDP + Bilirubin beta-diglucuronide (R02389, EC 2.4.1.17). Catalysed by glucuronosyltransferase: 121405699, 121406323, 121406547, 121407552, 121407756, 121408616, 121408617, 121408618, 121408619, 121408776, 121409213, 121410018, 121410198, 121411226, 121412844, 121413786, 121414082, 121414083, 121414084, 121414883, 121415001, 121415166, 121416272, 121416273, 121416303, 121417983, 121417989, 121418571, 121419193, 121419669, 121419946, 121419947, 121420021, 121420023, 121420103, 121420176, 121420411, 121420443, 121420472, 121421152, 121421394, 121421448, 121424053, 121424295, 121424305, 121424319, 121424385, 121424485, 121425005, 121425554, 121425639, 121426301, 121426378, 121426563, 121426855, 121427753, 121428839.
Cysteamine <=> Hypotaurine. Cysteamine + Oxygen <=> Hypotaurine (R02467, EC 1.13.11.19). Catalysed by cysteamine dioxygenase: ado (121425048).
Deoxycytidine <=> Deoxyuridine. Deoxycytidine + H2O <=> Deoxyuridine + Ammonia (R02485, EC 3.5.4.5). Catalysed by cytidine deaminase: cda.
Deoxyuridine <=> dUMP. ATP + Deoxyuridine <=> ADP + dUMP (R02099, EC 2.7.1.21). Catalysed by thymidine kinase: tk2, tk1.
Deoxyuridine <=> dUMP. dUMP + H2O <=> Deoxyuridine + Orthophosphate (R02102, EC 3.1.3.5, 3.1.3.89). Catalysed by 5'-nucleotidase: 121408704, nt5c2; 5'-deoxynucleotidase: hddc2; 5'-nucleotidase: 121407969, 121413502, 121413564, 121414179, 121414202.
Deoxyuridine <=> Uracil. Deoxyuridine + Orthophosphate <=> Uracil + 2-Deoxy-D-ribose 1-phosphate (R02484, EC 2.4.2.3, 2.4.2.4, 2.4.2.1). Catalysed by uridine phosphorylase: 121411370; thymidine phosphorylase: tymp; purine-nucleoside phosphorylase: 121405916, 121407499, 121421649.
Cinnamoyl-CoA <=> trans-Cinnamate. ATP + trans-Cinnamate + CoA <=> AMP + Diphosphate + Cinnamoyl-CoA (R02255, EC 6.2.1.12). Catalysed by 4-coumarate--CoA ligase: 121430930.
(R)-Lactaldehyde <=> Methylglyoxal. (R)-Lactaldehyde + NAD+ <=> Methylglyoxal + NADH + H+ (R02527, EC 1.1.1.79). Catalysed by glyoxylate/hydroxypyruvate reductase: 121431643, 121431644.
(R)-S-Lactoylglutathione <=> Methylglyoxal. (R)-S-Lactoylglutathione <=> Glutathione + Methylglyoxal (R02530, EC 4.4.1.5). Catalysed by lactoylglutathione lyase: 121419313, 121419447.
Prostaglandin F2alpha <=> Prostaglandin E2. Prostaglandin F2alpha + NADP+ <=> Prostaglandin E2 + NADPH + H+ (R02581, EC 1.1.1.184, 1.1.1.189). Catalysed by carbonyl reductase 1: 121425886, 121426238, 121426239, 121426259, 121426316, 121426327, 121426337, 121426370, 121426456, 121426495, 121426650, 121431936; carbonyl reductase 3: 121426602.
Prostaglandin E2 <=> Prostaglandin H2. Prostaglandin H2 <=> Prostaglandin E2 (R02265, EC 5.3.99.3). Catalysed by microsomal prostaglandin-E synthase 2: ptges2 (121428643).
N-Trimethyl-2-aminoethylphosphonate <=> CMP-N-trimethyl-2-aminoethylphosphonate. CTP + N-Trimethyl-2-aminoethylphosphonate <=> Diphosphate + CMP-N-trimethyl-2-aminoethylphosphonate (R02590, EC 2.7.7.15). Catalysed by choline-phosphate cytidylyltransferase: 121429485.
CMP-N-trimethyl-2-aminoethylphosphonate <=> Diacylglyceryl-N-trimethyl-2-aminoethylphosphonate. CMP-N-trimethyl-2-aminoethylphosphonate + 1,2-Diacyl-sn-glycerol <=> CMP + Diacylglyceryl-N-trimethyl-2-aminoethylphosphonate (R04922, EC 2.7.8.2). Catalysed by choline/ethanolamine phosphotransferase: 121421621.
beta-D-Fructose 2,6-bisphosphate <=> beta-D-Fructose 6-phosphate. beta-D-Fructose 2,6-bisphosphate + H2O <=> beta-D-Fructose 6-phosphate + Orthophosphate (R02731, EC 3.1.3.46). Catalysed by fructose-2,6-bisphosphatase: 121405837, 121405925, 121406141.
beta-D-Fructose 6-phosphate <=> alpha-D-Glucose 6-phosphate. alpha-D-Glucose 6-phosphate <=> beta-D-Fructose 6-phosphate (R02740, EC 5.3.1.9). Catalysed by glucose-6-phosphate isomerase: 121407598, 121407799.
2-Deoxy-D-ribose 1-phosphate <=> 2-Deoxy-D-ribose 5-phosphate (R02749, EC 5.4.2.7). Catalysed by phosphoglucomutase / phosphopentomutase: 121407447.
2-Deoxy-D-ribose 5-phosphate <=> D-Glyceraldehyde 3-phosphate. 2-Deoxy-D-ribose 5-phosphate <=> D-Glyceraldehyde 3-phosphate + Acetaldehyde (R01066, EC 4.1.2.4). Catalysed by deoxyribose-phosphate aldolase: dera (121431661).
2-Deoxy-D-ribose 5-phosphate <=> Deoxyribose. 2-Deoxy-D-ribose 5-phosphate + ADP <=> Deoxyribose + ATP (R02750, EC 2.7.1.15). Catalysed by ribokinase: rbks.
(3R)-3-Hydroxyacyl-[acyl-carrier protein] <=> trans-2,3-Dehydroacyl-[acyl-carrier protein]. (3R)-3-Hydroxyacyl-[acyl-carrier protein] <=> trans-2,3-Dehydroacyl-[acyl-carrier protein] + H2O (R10208, EC 4.2.1.-). Catalysed by 3-hydroxyacyl-thioester dehydratase, animal type: htd2.
P1,P4-Bis(5'-xanthosyl) tetraphosphate <=> XTP. P1,P4-Bis(5'-xanthosyl) tetraphosphate + H2O <=> XTP + Xanthosine 5'-phosphate (R02805, EC 3.6.1.17). Catalysed by bis(5'-nucleosidyl)-tetraphosphatase: 121416051, 121416150.
XTP <=> Xanthosine 5'-phosphate. XTP + H2O <=> Xanthosine 5'-phosphate + Diphosphate (R02720, EC 3.6.1.66). Catalysed by XTP/dITP diphosphohydrolase: itpa.
5-Hydroxyindoleacetaldehyde <=> Serotonin. Serotonin + H2O + Oxygen <=> 5-Hydroxyindoleacetaldehyde + Ammonia + Hydrogen peroxide (R02908, EC 1.4.3.4). Catalysed by monoamine oxidase: 121407000, 121407002, 121407003, 121408328, 121422464, 121422775, 121428513, 121428606.
Pantetheine <=> Pantetheine 4'-phosphate. ATP + Pantetheine <=> ADP + Pantetheine 4'-phosphate (R02971, EC 2.7.1.33). Catalysed by type II pantothenate kinase: 121424789.
Pantetheine <=> Pantothenate. Pantetheine + H2O <=> Pantothenate + Cysteamine (R02973, EC 3.5.1.92). Catalysed by pantetheine hydrolase: 121423133.
Leukotriene B4 <=> Leukotriene A4. Leukotriene A4 + H2O <=> Leukotriene B4 (R03057, EC 3.3.2.6). Catalysed by leukotriene-A4 hydrolase: 121410402.
Leukotriene A4 <=> 5(S)-HPETE. 5(S)-HPETE <=> Leukotriene A4 + H2O (R03058, EC 1.13.11.34). Catalysed by arachidonate 5-lipoxygenase: 121416316, 121416340, 121425876, 121426356, 121426749, 121426759, 121427359, 121427367, 121427446.
5(S)-HPETE <=> Arachidonate. Arachidonate + Oxygen <=> 5(S)-HPETE (R01595, EC 1.13.11.34). Catalysed by arachidonate 5-lipoxygenase: 121416316, 121416340, 121425876, 121426356, 121426749, 121426759, 121427359, 121427367, 121427446.
3-Mercaptolactate <=> Mercaptopyruvate. 3-Mercaptolactate + NAD+ <=> Mercaptopyruvate + NADH + H+ (R03104, EC 1.1.1.27). Catalysed by L-lactate dehydrogenase: 121405798, 121406038.
4-Trimethylammoniobutanal <=> 4-Trimethylammoniobutanoate. 4-Trimethylammoniobutanal + NAD+ + H2O <=> 4-Trimethylammoniobutanoate + NADH + H+ (R03283, EC 1.2.1.3, 1.2.1.47). Catalysed by aldehyde dehydrogenase (NAD+): aldh16a1, 121417280, 121417406, 121417408, 121417673, 121423422, 121423431; aldehyde dehydrogenase family 9 member A1: 121429090, 121429151; aldehyde dehydrogenase family 7 member A1: 121416086, 121416193.
4-Trimethylammoniobutanoate <=> Carnitine. 4-Trimethylammoniobutanoate + 2-Oxoglutarate + Oxygen <=> Carnitine + Succinate + CO2 (R02397, EC 1.14.11.1). Catalysed by gamma-butyrobetaine dioxygenase: 121409354, 121409443, 121420965, 121421333, 121421364, 121421629, 121421726, 121423995, 121424041, 121429239, 121432053.
Pseudouridine <=> Pseudouridine 5'-phosphate. ATP + Pseudouridine <=> ADP + Pseudouridine 5'-phosphate (R03315, EC 2.7.1.83). Catalysed by pseudouridylate synthase / pseudouridine kinase: 121423634.
Protein lysine <=> Procollagen 5-hydroxy-L-lysine. Protein lysine + 2-Oxoglutarate + Oxygen <=> Procollagen 5-hydroxy-L-lysine + Succinate + CO2 (R03376, EC 1.14.11.4). Catalysed by lysyl hydroxylase/galactosyltransferase/glucosyltransferase: 121427643.
Procollagen 5-hydroxy-L-lysine <=> 5-(D-Galactosyloxy)-L-lysine-procollagen. UDP-alpha-D-galactose + Procollagen 5-hydroxy-L-lysine <=> UDP + 5-(D-Galactosyloxy)-L-lysine-procollagen (R03380, EC 2.4.1.50). Catalysed by collagen beta-1,O-galactosyltransferase: 121428467; lysyl hydroxylase/galactosyltransferase/glucosyltransferase: 121427643.
L-Hydroxylysine <=> 5-Phosphooxy-L-lysine. GTP + L-Hydroxylysine <=> GDP + 5-Phosphooxy-L-lysine (R03378, EC 2.7.1.81). Catalysed by hydroxylysine kinase: 121416068, 121416173, 121426138, hykk (121426562).
1-(1-Alkenyl)-sn-glycero-3-phosphoethanolamine <=> sn-Glycero-3-phosphoethanolamine. 1-(1-Alkenyl)-sn-glycero-3-phosphoethanolamine + H2O <=> Aldehyde + sn-Glycero-3-phosphoethanolamine (R03415, EC 3.3.2.2). Catalysed by alkenylglycerophosphocholine hydrolase: 121421742, 121421746.
N6,N6,N6-Trimethyl-L-lysine <=> (3S)-3-Hydroxy-N6,N6,N6-trimethyl-L-lysine. N6,N6,N6-Trimethyl-L-lysine + 2-Oxoglutarate + Oxygen <=> (3S)-3-Hydroxy-N6,N6,N6-trimethyl-L-lysine + Succinate + CO2 (R03451, EC 1.14.11.8). Catalysed by trimethyllysine dioxygenase: tmlhe (121429737).
1D-myo-Inositol 3,4,5,6-tetrakisphosphate <=> 1D-myo-Inositol 1,3,4,5,6-pentakisphosphate. ATP + 1D-myo-Inositol 3,4,5,6-tetrakisphosphate <=> ADP + 1D-myo-Inositol 1,3,4,5,6-pentakisphosphate (R03479, EC 2.7.1.134). Catalysed by inositol-1,3,4-trisphosphate 5/6-kinase / inositol-tetrakisphosphate 1-kinase: itpk1.
Phylloquinone <=> Vitamin K1 epoxide. Phylloquinone + Oxidized dithiothreitol + H2O <=> Vitamin K1 epoxide + Dithiothreitol (R03511, EC 1.17.4.4). Catalysed by vitamin-K-epoxide reductase (warfarin-sensitive): 121408957.
Vitamin K1 epoxide <=> Phylloquinol. Gla protein + Vitamin K1 epoxide + H2O <=> Gla protein precursor + Phylloquinol + CO2 + Oxygen (R05144, EC 4.1.1.90). Catalysed by vitamin K-dependent gamma-carboxylase: ggcx (121426176).
2-Hydroxyglutarate <=> 2-Oxoglutarate. 2-Hydroxyglutarate + FAD <=> 2-Oxoglutarate + FADH2 (R03534, EC 1.1.99.2). Catalysed by 2-hydroxyglutarate dehydrogenase: l2hgdh (121419105).
Carbamate <=> Carbamoyl phosphate. ATP + Carbamate <=> ADP + Carbamoyl phosphate (R01395, EC 6.3.5.5). Catalysed by carbamoyl-phosphate synthase / aspartate carbamoyltransferase / dihydroorotase: 121430499, 121430504.
L-Selenocysteine <=> L-Alanine + Hydrogen selenide. L-Selenocysteine + Reduced acceptor <=> Hydrogen selenide + L-Alanine + Acceptor (R03599, EC 4.4.1.16). Catalysed by selenocysteine lyase: scly (121427430).
Hydrogen selenide <=> Selenophosphoric acid. ATP + Hydrogen selenide + H2O <=> AMP + Selenophosphoric acid + Orthophosphate (R03595, EC 2.7.9.3). Catalysed by selenide, water dikinase: 121411829.
Selenophosphoric acid <=> L-Selenocysteinyl-tRNA(Sec). O-Phosphoseryl-tRNA(Sec) + Selenophosphoric acid + H2O <=> L-Selenocysteinyl-tRNA(Sec) + 2 Orthophosphate (R08224, EC 2.9.1.2). Catalysed by O-phospho-L-seryl-tRNASec:L-selenocysteinyl-tRNA synthase: sepsecs (121421019).
Linoleate <=> Phosphatidylcholine. Phosphatidylcholine + H2O <=> 1-Acyl-sn-glycero-3-phosphocholine + Linoleate (R07064, EC 3.1.1.4). Catalysed by secretory phospholipase A2: 121408784, 121409370, 121423560, 121423631, 121423885, 121423895, 121423966, 121423972, 121423985, 121424015, 121424364, 121424395, 121424433, 121424535; phospholipase B1, membrane-associated: 121417996; calcium-independent phospholipase A2: 121422366.
Glutaminyl-tRNA <=> L-Glutamine. ATP + L-Glutamine + tRNA(Gln) <=> AMP + Diphosphate + Glutaminyl-tRNA (R03652, EC 6.1.1.18). Catalysed by glutaminyl-tRNA synthetase: 121410003.
2-Dehydro-3-deoxy-L-fuconate <=> L-Fuconate. L-Fuconate <=> 2-Dehydro-3-deoxy-L-fuconate + H2O (R03688, EC 4.2.1.68). Catalysed by L-fuconate dehydratase: enosf1 (121431112).
Aminoacetone <=> Methylglyoxal. Aminoacetone + H2O + Oxygen <=> Methylglyoxal + Ammonia + Hydrogen peroxide (R02529, EC 1.4.3.4). Catalysed by monoamine oxidase: 121407000, 121407002, 121407003, 121408328, 121422464, 121422775, 121428513, 121428606.
Linoleoyl-CoA <=> gamma-Linolenoyl-CoA. Linoleoyl-CoA + 2 Ferrocytochrome b5 + Oxygen + 2 H+ <=> gamma-Linolenoyl-CoA + 2 Ferricytochrome b5 + 2 H2O (R03814, EC 1.14.19.3). Catalysed by acyl-CoA 6-desaturase (Delta-6 desaturase): 121410972, 121418389, 121419865, 121432073.
Tryparedoxin <=> Tryparedoxin disulfide. 2'-Deoxyribonucleoside diphosphate + Tryparedoxin disulfide + H2O <=> Ribonucleoside diphosphate + Tryparedoxin (R08363, EC 1.17.4.1). Catalysed by ribonucleoside-diphosphate reductase subunit M1: rrm1; ribonucleoside-diphosphate reductase subunit M2: 121423919, 121430633, 121430785.
Protein lysine <=> Protein N6-methyl-L-lysine. Protein lysine + S-Adenosyl-L-methionine <=> Protein N6-methyl-L-lysine + S-Adenosyl-L-homocysteine (R03875, EC 2.1.1.354, 2.1.1.355, 2.1.1.356, 2.1.1.357, 2.1.1.360, 2.1.1.361, 2.1.1.367, 2.1.1.60). Catalysed by [histone H3]-lysine9 N-methyltransferase (ecotropic virus integration site 1 protein): 121427404; [histone H3]-lysine4 N-trimethyltransferase MLL3: 121411188; [histone H3]-lysine4 N-trimethyltransferase MLL5: 121411459; [histone H3]-lysine9 N-trimethyltransferase SUV39H: 121410497; [histone H3]-lysine9 N-trimethyltransferase EHMT: 121428696; [histone H3]-lysine4 N-trimethyltransferase SETD1: 121408643; [histone H3]-lysine36 N-dimethyltransferase NSD2: 121425012; [histone H3]-lysine4/36 N-trimethyltransferase SMYD: 121428972, 121429269; [histone H3]-lysine79 N-trimethyltransferase: dot1l (121423964); [histone H4]-lysine20 N-methyltransferase SETD8: 121409324; [histone H3]-lysine27 N-trimethyltransferase EZH2: 121426100; [histone H3]-lysine9 N-trimethyltransferase PRDM2: 121427720, 121427742; [histone H3]-lysine36 N-dimethyltransferase SETMAR: 121410455; calmodulin-lysine N-methyltransferase: camkmt (121418708); [histone H3]-lysine4 N-trimethyltransferase PRDM7/9: 121417181, 121417667, 121417679, 121419647, 121419945, 121420160, 121420337, 121420340, 121420344, 121420679.
Protein N6-methyl-L-lysine <=> Protein N6,N6-dimethyl-L-lysine. S-Adenosyl-L-methionine + Protein N6-methyl-L-lysine <=> S-Adenosyl-L-homocysteine + Protein N6,N6-dimethyl-L-lysine (R04866, EC 2.1.1.354, 2.1.1.355, 2.1.1.356, 2.1.1.357, 2.1.1.360, 2.1.1.60). Catalysed by [histone H3]-lysine4 N-trimethyltransferase MLL3: 121411188; [histone H3]-lysine4 N-trimethyltransferase MLL5: 121411459; [histone H3]-lysine9 N-trimethyltransferase SUV39H: 121410497; [histone H3]-lysine9 N-trimethyltransferase EHMT: 121428696; [histone H3]-lysine4 N-trimethyltransferase SETD1: 121408643; [histone H3]-lysine36 N-dimethyltransferase NSD2: 121425012; [histone H3]-lysine4/36 N-trimethyltransferase SMYD: 121428972, 121429269; [histone H3]-lysine79 N-trimethyltransferase: dot1l; [histone H3]-lysine27 N-trimethyltransferase EZH2: 121426100; [histone H3]-lysine9 N-trimethyltransferase PRDM2: 121427720, 121427742; [histone H3]-lysine36 N-dimethyltransferase SETMAR: 121410455; calmodulin-lysine N-methyltransferase: camkmt; [histone H3]-lysine4 N-trimethyltransferase PRDM7/9: 121417181, 121417667, 121417679, 121419647, 121419945, 121420160, 121420337, 121420340, 121420344, 121420679.
Protein N6,N6-dimethyl-L-lysine <=> Protein N6,N6,N6-trimethyl-L-lysine. S-Adenosyl-L-methionine + Protein N6,N6-dimethyl-L-lysine <=> S-Adenosyl-L-homocysteine + Protein N6,N6,N6-trimethyl-L-lysine (R04867, EC 2.1.1.354, 2.1.1.355, 2.1.1.356, 2.1.1.360, 2.1.1.366, 2.1.1.60). Catalysed by [histone H3]-lysine4 N-trimethyltransferase MLL3: 121411188; [histone H3]-lysine4 N-trimethyltransferase MLL5: 121411459; [histone H3]-lysine9 N-trimethyltransferase SUV39H: 121410497; [histone H3]-lysine9 N-trimethyltransferase EHMT: 121428696; [histone H3]-N6,N6-dimethyl-lysine9 N-methyltransferase: 121421062, 121421092; [histone H3]-lysine4 N-trimethyltransferase SETD1: 121408643; [histone H3]-lysine36 N-dimethyltransferase NSD2: 121425012; [histone H3]-lysine4/36 N-trimethyltransferase SMYD: 121428972, 121429269; [histone H3]-lysine79 N-trimethyltransferase: dot1l; [histone H3]-lysine27 N-trimethyltransferase EZH2: 121426100; [histone H3]-lysine9 N-trimethyltransferase PRDM2: 121427720, 121427742; calmodulin-lysine N-methyltransferase: camkmt; [histone H3]-lysine4 N-trimethyltransferase PRDM7/9: 121417181, 121417667, 121417679, 121419647, 121419945, 121420160, 121420337, 121420340, 121420344, 121420679.
Glutaminyl-tRNA <=> L-Glutamyl-tRNA(Gln). Glutaminyl-tRNA + L-Glutamate + Orthophosphate + ADP <=> L-Glutamyl-tRNA(Gln) + L-Glutamine + ATP + H2O (R03905, EC 6.3.5.7). Catalysed by aspartyl-tRNA(Asn)/glutamyl-tRNA(Gln) amidotransferase subunit A: 121413457, 121413487; aspartyl-tRNA(Asn)/glutamyl-tRNA(Gln) amidotransferase subunit B: gatb (121413565); aspartyl-tRNA(Asn)/glutamyl-tRNA(Gln) amidotransferase subunit C: 121409619.
Chondroitin <=> Dermatan (R04104, EC 5.1.3.19). Catalysed by chondroitin-glucuronate 5-epimerase: 121407581, 121409730.
3-Hydroxyisovaleryl-CoA <=> 3-Methylcrotonyl-CoA. 3-Hydroxyisovaleryl-CoA <=> 3-Methylcrotonyl-CoA + H2O (R04137, EC 4.2.1.17). Catalysed by enoyl-CoA hydratase: echs1; enoyl-CoA hydratase / 3-hydroxyacyl-CoA dehydrogenase / 3,2-trans-enoyl-CoA isomerase: 121426262; enoyl-CoA hydratase / long-chain 3-hydroxyacyl-CoA dehydrogenase: hadha.
2-Acyl-1-alkyl-sn-glycero-3-phosphate <=> 1-Alkyl-2-acylglycerol. 2-Acyl-1-alkyl-sn-glycero-3-phosphate + H2O <=> 1-Alkyl-2-acylglycerol + Orthophosphate (R04162, EC 3.1.3.4). Catalysed by phospholipid phosphatase: 121406950, 121408182.
Globoside <=> alpha-D-Galactosyl-(1->4)-beta-D-galactosyl-(1->4)-beta-D-glucosyl-(1<->1)-ceramide. alpha-D-Galactosyl-(1->4)-beta-D-galactosyl-(1->4)-beta-D-glucosyl-(1<->1)-ceramide + N-Acetyl-D-galactosamine <=> Globoside + H2O (R04184, EC 3.2.1.52). Catalysed by hexosaminidase: 121415992.
(2S,3S)-3-Hydroxy-2-methylbutanoyl-CoA <=> 2-Methylacetoacetyl-CoA. (2S,3S)-3-Hydroxy-2-methylbutanoyl-CoA + NAD+ <=> 2-Methylacetoacetyl-CoA + NADH + H+ (R04203, EC 1.1.1.178, 1.1.1.35). Catalysed by 3-hydroxyacyl-CoA dehydrogenase: hadh; enoyl-CoA hydratase / 3-hydroxyacyl-CoA dehydrogenase / 3,2-trans-enoyl-CoA isomerase: 121426262; 3-hydroxyacyl-CoA dehydrogenase / 3-hydroxy-2-methylbutyryl-CoA dehydrogenase: hsd17b10 (121410990).
(2S,3S)-3-Hydroxy-2-methylbutanoyl-CoA <=> 2-Methylbut-2-enoyl-CoA. (2S,3S)-3-Hydroxy-2-methylbutanoyl-CoA <=> 2-Methylbut-2-enoyl-CoA + H2O (R04204, EC 4.2.1.17). Catalysed by enoyl-CoA hydratase: echs1; enoyl-CoA hydratase / 3-hydroxyacyl-CoA dehydrogenase / 3,2-trans-enoyl-CoA isomerase: 121426262; enoyl-CoA hydratase / long-chain 3-hydroxyacyl-CoA dehydrogenase: hadha.
2-Methylbut-2-enoyl-CoA <=> (S)-2-Methylbutanoyl-CoA. (S)-2-Methylbutanoyl-CoA + Acceptor <=> 2-Methylbut-2-enoyl-CoA + Reduced acceptor (R03172, EC 1.3.8.1, 1.3.8.5, 1.3.8.7). Catalysed by butyryl-CoA dehydrogenase: acads; acyl-CoA dehydrogenase: 121428480; short-chain 2-methylacyl-CoA dehydrogenase: acadsb.
2-Aminoethylphosphonate <=> CMP-2-aminoethylphosphonate. CTP + 2-Aminoethylphosphonate <=> Diphosphate + CMP-2-aminoethylphosphonate (R04247, EC 2.7.7.14). Catalysed by ethanolamine-phosphate cytidylyltransferase: pcyt2.
CMP-2-aminoethylphosphonate <=> Diacylglyceryl-2-aminoethylphosphonate. CMP-2-aminoethylphosphonate + 1,2-Diacyl-sn-glycerol <=> CMP + Diacylglyceryl-2-aminoethylphosphonate (R04920, EC 2.7.8.1). Catalysed by ethanolaminephosphotransferase: 121430858, 121432166; choline/ethanolamine phosphotransferase: 121421621.
trans-3-Hydroxy-L-proline <=> 1-Pyrroline-2-carboxylate. trans-3-Hydroxy-L-proline <=> 1-Pyrroline-2-carboxylate + H2O (R04374, EC 4.2.1.77). Catalysed by trans-L-3-hydroxyproline dehydratase: 121414913, 121414936, 121415427, 121415453, 121416003, 121416032.
O-1-Alk-1-enyl-2-acyl-sn-glycero-3-phosphoethanolamine <=> 1-Alkyl-2-acylglycerophosphoethanolamine. 1-Alkyl-2-acylglycerophosphoethanolamine + 2 Ferrocytochrome b5 + Oxygen + 2 H+ <=> O-1-Alk-1-enyl-2-acyl-sn-glycero-3-phosphoethanolamine + 2 Ferricytochrome b5 + 2 H2O (R04571, EC 1.14.19.77). Catalysed by plasmanylethanolamine desaturase: 121407713, 121407918.
O-1-Alk-1-enyl-2-acyl-sn-glycero-3-phosphoethanolamine <=> 1-Alkenyl-2-acylglycerol. O-1-Alk-1-enyl-2-acyl-sn-glycero-3-phosphoethanolamine + CMP <=> 1-Alkenyl-2-acylglycerol + CDP-ethanolamine (R07384, EC 2.7.8.1). Catalysed by ethanolaminephosphotransferase: 121430858, 121432166; choline/ethanolamine phosphotransferase: 121421621.
O-1-Alk-1-enyl-2-acyl-sn-glycero-3-phosphoethanolamine <=> 2-Acyl-1-(1-alkenyl)-sn-glycero-3-phosphate. O-1-Alk-1-enyl-2-acyl-sn-glycero-3-phosphoethanolamine + H2O <=> 2-Acyl-1-(1-alkenyl)-sn-glycero-3-phosphate + Ethanolamine (R07385, EC 3.1.4.4). Catalysed by phospholipase D1/2: 121405830; phospholipase D3/4: pld3.
Phosphatidylinositol-3,4,5-trisphosphate <=> 1-Phosphatidyl-D-myo-inositol 4,5-bisphosphate. Phosphatidylinositol-3,4,5-trisphosphate + H2O <=> 1-Phosphatidyl-D-myo-inositol 4,5-bisphosphate + Orthophosphate (R04513, EC 3.1.3.67). Catalysed by phosphatidylinositol-3,4,5-trisphosphate 3-phosphatase and dual-specificity protein phosphatase PTEN: 121431612, 121432007.
Phosphatidylinositol-3,4,5-trisphosphate <=> 1-Phosphatidyl-D-myo-inositol 4,5-bisphosphate. ATP + 1-Phosphatidyl-D-myo-inositol 4,5-bisphosphate <=> ADP + Phosphatidylinositol-3,4,5-trisphosphate (R04545, EC 2.7.1.153). Catalysed by phosphatidylinositol-4,5-bisphosphate 3-kinase catalytic subunit alpha/beta/delta: 121427190, 121427354, 121427515.
D-Galactosyl-N-acetyl-D-galactosaminyl-(N-acetylneuraminyl)-D-galactosyl-D-glucosylceramide <=> N-Acetyl-D-galactosaminyl-(N-acetylneuraminyl)-D-galactosyl-D-glucosylceramide. D-Galactosyl-N-acetyl-D-galactosaminyl-(N-acetylneuraminyl)-D-galactosyl-D-glucosylceramide + H2O <=> N-Acetyl-D-galactosaminyl-(N-acetylneuraminyl)-D-galactosyl-D-glucosylceramide + D-Galactose (R04633, EC 3.2.1.23). Catalysed by beta-galactosidase: 121426225.
N-Acetyl-D-galactosaminyl-(N-acetylneuraminyl)-D-galactosyl-D-glucosylceramide <=> GM3. N-Acetyl-D-galactosaminyl-(N-acetylneuraminyl)-D-galactosyl-D-glucosylceramide + H2O <=> GM3 + N-Acetyl-D-galactosamine (R04586, EC 3.2.1.52). Catalysed by hexosaminidase: 121415992.
GM3 <=> Lactosylceramide. Lactosylceramide + N-Acetylneuraminate <=> GM3 + H2O (R03491, EC 3.2.1.18). Catalysed by sialidase-1: neu1, 121429571, 121429572, 121429573; sialidase-2/3/4: 121405718, 121405784, 121405851.
21-Deoxycortisol <=> 11beta-Hydroxyprogesterone. 21-Deoxycortisol + [Oxidized NADPH---hemoprotein reductase] + H2O <=> 11beta-Hydroxyprogesterone + [Reduced NADPH---hemoprotein reductase] + Oxygen (R04852, EC 1.14.14.19). Catalysed by steroid 17alpha-monooxygenase / 17alpha-hydroxyprogesterone deacetylase: 121405585, 121430712, 121431603, 121431604, 121432065.
5-Hydroxyindoleacetaldehyde <=> 5-Hydroxyindoleacetate. 5-Hydroxyindoleacetaldehyde + NAD+ + H2O <=> 5-Hydroxyindoleacetate + H+ + NADH (R04903, EC 1.2.1.3). Catalysed by aldehyde dehydrogenase (NAD+): aldh16a1, 121417280, 121417406, 121417408, 121417673, 121423422, 121423431; aldehyde dehydrogenase family 9 member A1: 121429090, 121429151; aldehyde dehydrogenase family 7 member A1: 121416086, 121416193.
5-Hydroxykynurenamine <=> 4,6-Dihydroxyquinoline. 5-Hydroxykynurenamine + H2O + Oxygen <=> 4,6-Dihydroxyquinoline + Ammonia + Hydrogen peroxide + H2O (R04908, EC 1.4.3.4). Catalysed by monoamine oxidase: 121407000, 121407002, 121407003, 121408328, 121422464, 121422775, 121428513, 121428606.
5-Hydroxykynurenamine <=> 5-Hydroxykynurenine. 5-Hydroxykynurenamine + CO2 <=> 5-Hydroxykynurenine (R04909, EC 4.1.1.28). Catalysed by aromatic-L-amino-acid/L-tryptophan decarboxylase: 121408386, 121408390, 121412830, 121412854.
Se-Methyl-L-selenocysteine <=> Methaneselenol. Se-Methyl-L-selenocysteine + H2O <=> Pyruvate + Ammonia + Methaneselenol (R09366, EC 4.4.1.1, 4.4.1.13). Catalysed by kynurenine---oxoglutarate transaminase / cysteine-S-conjugate beta-lyase / glutamine---phenylpyruvate transaminase: 121428663; cystathionine gamma-lyase: 121407375, 121408137, 121409384, 121423752, 121423789.
L-Selenocystathionine <=> Selenohomocysteine. L-Selenocystathionine + H2O <=> Selenohomocysteine + Ammonia + Pyruvate (R04941, EC 4.4.1.13). Catalysed by kynurenine---oxoglutarate transaminase / cysteine-S-conjugate beta-lyase / glutamine---phenylpyruvate transaminase: 121428663.
Selenohomocysteine <=> L-Selenomethionine. Selenohomocysteine + 5-Methyltetrahydropteroyltri-L-glutamate <=> L-Selenomethionine + Tetrahydropteroyltri-L-glutamate (R09365, EC 2.1.1.13). Catalysed by 5-methyltetrahydrofolate--homocysteine methyltransferase: 121418244.

The pathway described above: Metabolic pathways - Lytechinus variegatus (green sea urchin)
KEGG pathway lvg01100
